EMBL GEMs Conexibacter woesei Iso977N: Carbohydrates and related molecules
Organism: Conexibacter woesei Iso977N
11 reactions and 5 genes.
The model file names no subsystems; reactions are grouped by the subsystem or pathway that their identifiers have in BiGG, VMH, KEGG or MetaCyc, so a group may be only a fragment of its pathway.

reaction | equation | compartment | EC | gene rule | PMID
ALDD3: Aldehyde dehydrogenase  propanal  NAD | H2O + Nicotinamide adenine dinucleotide + Propanal -> 2 H+ + Nicotinamide adenine dinucleotide - reduced + Propionate (n-C3:0) | cytosol | - | WP_027004782.1 | -
ALDD31_1: Aldehyde dehydrogenase  aminoacetaldehyde  NAD | H2O + Nicotinamide adenine dinucleotide + Aminoacetaldehyde -> Glycine + H+ + Nicotinamide adenine dinucleotide - reduced | cytosol | - | WP_027004782.1 | -
ALDD6: Aldehyde dehydrogenase  hexanal  NAD | H2O + Nicotinamide adenine dinucleotide + Hexanal -> 2 H+ + Hexanoate (n-C6:0) + Nicotinamide adenine dinucleotide - reduced | cytosol | 1.2.1.3, 1.2.1.36, 1.2.1.48 | WP_027004782.1 | -
BG_CELLB: Beta glucosidase  cellobiose | H2O + Cellobiose -> 2 D-Glucose | extracellular space | 3.2.1.21, 3.2.1.74 | WP_051222387.1 | -
BG_MADG: Beta glucosidase  methyl alpha D glucoside | H2O + Alpha Methyl D glucoside -> D-Glucose + Methanol | extracellular space | 3.2.1.21 | WP_051222387.1 | -
BG_MBDG: Beta glucosidase | H2O + Beta Methylglucoside -> D-Glucose + Methanol | extracellular space | 3.2.1.21 | WP_051222387.1 | -
GLXCBL: Glyoxalate carboligase | 2 Glyoxylate + H+ -> CO2 + 2 Hydroxy 3 oxopropanoate | cytosol | 4.1.1.47 | WP_027006262.1 | -
HOXPRx: 2 hydroxy 3 oxopropionate reductase  NAD | (R)-Glycerate + Nicotinamide adenine dinucleotide <-> H+ + Nicotinamide adenine dinucleotide - reduced + 2 Hydroxy 3 oxopropanoate | cytosol | 1.1.1, 1.1.1.60 | - | -
GNKr: Gluconokinase | ATP + D Gluconate -> 6-Phospho-D-gluconate + ADP + H+ | cytosol | 2.7.1.12 | WP_027007750.1 | -
PGMT_B: B phosphoglucomutase | Beta D glucose 6 phosphate <-> Beta D Glucose 1 phosphate | cytosol | 5.4.2.6 | - | -
S6PG: Salicin 6 phosphate glucohydrolase | H2O + Salicin 6-phosphate -> D-Glucose 6-phosphate + 2 Hydroxymethyl phenol | cytosol | 3.2.1.86 | WP_027006181.1 | -